# De Novo Triacylglycerol Biosynthesis TG(i-19:0/a-21:0/20:0) (SMP0039683, PW040587)

Organism: Homo sapiens
Category: Metabolite Pathway / Metabolic

## Description
A triglyceride (TG, triacylglycerol, TAG, or triacylglyceride) is an ester derived from glycerol and three fatty acids. Triglycerides are the main constituents of body fat in humans and other animals, as well as vegetable fat. They are also present in the blood to enable the bidirectional transference of adipose fat and blood glucose from the liver, and are a major component of human skin oils. (Wikipedia) De novo biosynthesis of triglycerides is also known as the phosphatidic acid pathway, and it is mainly associated with the liver and adipose tissue. All membrane-localized enzymes are coloured dark green in the image. First, dihydroxyacetone phosphate (or glycerone phosphate) from glycolysis is used by the cytosolic enzyme glycerol-3-phosphate dehydrogenase [NAD(+)] to synthesize sn-glycerol 3-phosphate. Second, the mitochondrial outer membrane enzyme glycerol-3-phosphate acyltransferase esterifies an acyl-group to the sn-1 position of sn-glycerol 3-phosphate to form 1-acyl-sn-glycerol 3-phosphate (lysophosphatidic acid or LPA). The next three steps are localized to the endoplasmic reticulum membrane. The enzyme 1-acyl-sn-glycerol-3-phosphate acyltransferase converts LPA into phosphatidic acid (1,2-diacyl-sn-glycerol 3-phosphate) by esterifying an acyl-group to the sn-2 position of the glycerol backbone. Next, magnesium-dependent phosphatidate phosphatase catalyzes the conversion of phosphatidic acid into diacylglycerol. Last, the enzyme diacylglycerol O-acyltransferase synthesizes triacylglycerol from diacylglycerol and a fatty acyl-CoA.

## Proteins
Glycerol-3-phosphate acyltransferase 1, mitochondrial (GPAM, Q9HCL2); Glycerol-3-phosphate dehydrogenase [NAD(+)], cytoplasmic (GPD1, P21695); 1-acyl-sn-glycerol-3-phosphate acyltransferase alpha (AGPAT1, Q99943); Diacylglycerol O-acyltransferase 1 (DGAT1, O75907); Phosphatidate phosphatase LPIN1 (LPIN1, Q14693)

## Metabolites
Anteisoheneicosanoyl-CoA; Coenzyme A; DG(i-19:0/a-21:0/0:0); Dihydroxyacetone phosphate; Eicosanoyl-CoA; Glycerol 3-phosphate; Hydrogen Ion; Isononadecanoyl-CoA; LPA(i-19:0/0:0); NAD; NADH; PA(i-19:0/a-21:0); Phosphate; TG(i-19:0/a-21:0/20:0); Water

## Reactions and transport
1. NADH + Dihydroxyacetone phosphate + Hydrogen Ion => NAD + Glycerol 3-phosphate; catalysed by Glycerol-3-phosphate dehydrogenase [NAD(+)], cytoplasmic (GPD1)
2. Isononadecanoyl-CoA + Glycerol 3-phosphate => Coenzyme A + LPA(i-19:0/0:0); catalysed by Glycerol-3-phosphate acyltransferase 1, mitochondrial (GPAM)
3. Anteisoheneicosanoyl-CoA + LPA(i-19:0/0:0) => Coenzyme A + PA(i-19:0/a-21:0); catalysed by 1-acyl-sn-glycerol-3-phosphate acyltransferase alpha (AGPAT1)
4. Water + PA(i-19:0/a-21:0) => Phosphate + DG(i-19:0/a-21:0/0:0); catalysed by Phosphatidate phosphatase LPIN1 (LPIN1)
5. Eicosanoyl-CoA + DG(i-19:0/a-21:0/0:0) => Coenzyme A + TG(i-19:0/a-21:0/20:0); catalysed by Diacylglycerol O-acyltransferase 1 (DGAT1)

## Linked pathways
Glycolysis via Dihydroxyacetone phosphate

## References
PMID 18238778, PMID 21873652, PMID 16214399, PMID 8944226, PMID 24549054, PMID 7772607, PMID 14702039, PMID 17974005